Streptomycin biosynthesis in an organism or community that the file does not name
Subsystem of Model Exported from COBRA Toolbox (ssbio/Treponema_pallidum_Nichols), a genome-scale metabolic model of an organism or community that the file does not name. It holds 6 reactions and 1 gene.
The model file names no subsystems; reactions are grouped by the subsystem or pathway that their identifiers have in BiGG, VMH, KEGG or MetaCyc, so a group may be only a fragment of its pathway.

1. dTTP:alpha-D-glucose-1-phosphate thymidylyltransferase (rxn01675_c0), EC 2.7.7.24
   TTP + Glucose-1-phosphate → PPi + dTDPglucose  (cytosol)

2. dTDPglucose 4,6-hydro-lyase (rxn01997_c0), EC 4.2.1.46
   dTDPglucose → H2O + dTDP-4-oxo-6-deoxy-D-glucose  (cytosol)

3. dTDP-4-dehydro-6-deoxy-D-glucose 3,5-epimerase (rxn02000_c0), EC 5.1.3.13
   dTDP-4-oxo-6-deoxy-D-glucose → dTDP-4-oxo-L-rhamnose  (cytosol)

4. dTDP-6-deoxy-L-mannose:NADP+ 4-oxidoreductase (rxn02003_c0_r), EC 1.1.1.133
   H+ + NADPH + dTDP-4-oxo-L-rhamnose → NADP + dTDP-rhamnose  (cytosol)

5. ATP:D-glucose 6-phosphotransferase (rxn00216_c0_f), EC 2.7.1.2, 2.7.1.1
   ATP + D-Glucose → H+ + ADP + D-glucose-6-phosphate  (cytosol)
   Genes: TPANIC_RS02455

6. ATP:D-glucose 6-phosphotransferase (rxn00216_c0_b), EC 2.7.1.2, 2.7.1.1
   H+ + ADP + D-glucose-6-phosphate → ATP + D-Glucose  (cytosol)
   Genes: TPANIC_RS02455